Biotin metabolism in Tepidanaerobacter acetatoxydans (strain DSM 21804 / JCM 16047 / Re1)
Subsystem of Path2Models BMID000000142688, a genome-scale metabolic model of Tepidanaerobacter acetatoxydans (strain DSM 21804 / JCM 16047 / Re1). It holds 9 reactions and 5 genes.
The model assigns no subsystems; reactions are grouped by the KEGG pathway of their KEGG reaction, so a group may be only a fragment of its pathway. Arrows are two-way because the pipeline did not curate directions.

1. Biotinyl-5'-AMP:apo-[carboxylase] ligase (AMP-forming), EC 6.3.4.10, 6.3.4.11, 6.3.4.15, 6.3.4.9
   H(+) + AMP + Holo-[carboxylase] <-> biotinyl-5'-AMP + Apo-[carboxylase]  (intracellular)
   Genes: TEPIRE1_22080

2. biotin:CoA ligase (AMP-forming), EC 6.2.1.11, 6.3.4.10, 6.3.4.11, 6.3.4.15, 6.3.4.9
   H(+) + ATP + biotin <-> diphosphate(3-) + biotinyl-5'-AMP  (intracellular)
   Genes: TEPIRE1_22080

3. dethiobiotin:sulfur sulfurtransferase, EC 2.8.1.6
   2 H(+) + dethiobiotin(1-) + 2 S-adenosyl-L-methionine + 2 e(-) + a sulfur acceptor <-> biotin + 2 5'-deoxyadenosine + 2 L-methionine zwitterion  (intracellular)
   Genes: TEPIRE1_2500

4. 3-hydroxyglutaryl-[acp]-methyl-ester:NADP+ oxidoreductase, EC 1.1.1.100
   H(+) + NADPH + 3-Ketoglutaryl-[acp] methyl ester <-> NADP(+) + 3-Hydroxyglutaryl-[acp] methyl ester  (intracellular)
   Genes: TEPIRE1_13470

5. 3-hydroxyglutaryl-[acp]-methyl-ester hydro-lyase, EC 4.2.1.59
   H2O + Enoylglutaryl-[acp] methyl ester <-> 3-Hydroxyglutaryl-[acp] methyl ester  (intracellular)
   Genes: TEPIRE1_23800

6. 3-hydroxypimeloyl-[acp]-methyl-ester:NADP+ oxidoreductase, EC 1.1.1.100
   H(+) + NADPH + 3-Ketopimeloyl-[acp] methyl ester <-> NADP(+) + 3-Hydroxypimeloyl-[acp] methyl ester  (intracellular)
   Genes: TEPIRE1_13470

7. 3-hydroxypimeloyl-[acp]-methyl-ester hydro-lyase, EC 4.2.1.59
   H2O + Enoylpimeloyl-[acp] methyl ester <-> 3-Hydroxypimeloyl-[acp] methyl ester  (intracellular)
   Genes: TEPIRE1_23800

8. glutaryl-[acp]-methyl-ester:malonyl-[acyl-carrier protein] C-acyltransferase (decarboxylating), EC 2.3.1.179, 2.3.1.41
   CO(2) + holo-[acyl-carrier protein] + 3-Ketopimeloyl-[acp] methyl ester <-> carboxyacetyl-[acyl-carrier protein] + Glutaryl-[acp] methyl ester  (intracellular)
   Genes: TEPIRE1_13490

9. malonyl-[acyl-carrier protein]-methyl-ester:malonyl-[acyl-carrier protein] C-acyltransferase, EC 2.3.1.179, 2.3.1.41
   CO(2) + holo-[acyl-carrier protein] + 3-Ketoglutaryl-[acp] methyl ester <-> carboxyacetyl-[acyl-carrier protein] + Malonyl-[acp] methyl ester  (intracellular)
   Genes: TEPIRE1_13490